Chlorocyclohexane and chlorobenzene degradation in Streptococcus sp. 1643
Subsystem of 2576376.3 (emmamglass/Bacterial_Pathogens_GENRE_Database), a genome-scale metabolic model of Streptococcus sp. 1643. It holds 6 reactions and 3 genes.
The model file names no subsystems; reactions are grouped by the subsystem or pathway that their identifiers have in BiGG, VMH, KEGG or MetaCyc, so a group may be only a fragment of its pathway.
The model names genes by KEGG entries, such as dia:Dtpsy_1592. These are probably homologs, not this organism's own genes.

1. 1,3,4,6-Tetrachloro-1,4-cyclohexadiene chlorohydrolase (rxn20040_c), EC 3.8.1.5
   1,3,4,6-Tetrachloro-1,4-cyclohexadiene + H2O ⇌ H+ + Cl- + 2,4,5-Trichloro-2,5-cyclohexadiene-1-ol  (cytosol)
   Genes: dia:Dtpsy_1592

2. LINB2-RXN (rxn20041_c), EC 3.8.1.5
   2,4,5-Trichloro-2,5-cyclohexadiene-1-ol + H2O ⇌ Cl- + 2,5-Dichloro-2,5-cyclohexadiene-1,4-diol + H+  (cytosol)
   Genes: dia:Dtpsy_1592

3. beta-hexachlorocyclohexane halidohydrolase (rxn07484_c), EC 3.8.1.5
   beta-BHC + H2O ⇌ beta-2,3,4,5,6-Pentachlorocyclohexanol + H+ + Cl-  (cytosol)
   Genes: dia:Dtpsy_1592

4. beta-2,3,4,5,6-Pentachlorocyclohexanol halidohydrolase (rxn07485_c), EC 3.8.1.5
   H2O + beta-2,3,4,5,6-Pentachlorocyclohexanol ⇌ beta-2,3,5,6-Tetrachloro-1,4-cyclohexanediol + H+ + Cl-  (cytosol)
   Genes: dia:Dtpsy_1592

5. Chloroacetic acid halidohydrolase (rxn03599_c), EC 3.8.1.2, 3.8.1.3
   Chloroacetic acid + H2O ⇌ Glycolate + H+ + Cl-  (cytosol)
   Genes: bcir:C2I06_20200

6. rxn03706 (rxn03706_c), EC 1.13.11.2
   4-Chlorocatechol + O2 → 5-Chloro-2-hydroxymuconic semialdehyde + H+  (cytosol)
   Genes: sor:SOR_0064

Genes: dia:Dtpsy_1592, bcir:C2I06_20200, sor:SOR_0064